Fructose and mannose metabolism in Bacteroidales bacterium UBA3300
Subsystem of 1950481.0 (lanl/friendlyNets), a genome-scale metabolic model of Bacteroidales bacterium UBA3300. It holds 8 reactions and 8 genes.
The model file names no subsystems; reactions are grouped by the subsystem or pathway that their identifiers have in BiGG, VMH, KEGG or MetaCyc, so a group may be only a fragment of its pathway.

1. D-Fructose 1-phosphate D-glyceraldehyde-3-phosphate-lyase (rxn01870_c0), EC 4.1.2.13
   D-fructose-1-phosphate ⇌ D-Glyceraldehyde + Glycerone-phosphate  (cytosol)
   Genes: MDA3823259.1

2. D-Glucitol:NAD+ 2-oxidoreductase (rxn00634_c0), EC 1.1.1.124, 1.1.1.138, 1.1.1.14
   Sorbitol + NAD ⇌ NADH + H+ + D-Fructose  (cytosol)
   Genes: MDA3823643.1

3. L-fucose aldose-ketose-isomerase (rxn02263_c0), EC 5.3.1.25, 5.3.1.3
   L-Fucose ⇌ L-Fuculose  (cytosol)
   Genes: MDA3822173.1

4. L-Rhamnose ketol-isomerase (rxn01761_c0), EC 5.3.1.14
   L-Rhamnose ⇌ L-Rhamnulose  (cytosol)
   Genes: MDA3823335.1

5. ATP:L-rhamnulose 1-phosphotransferase (rxn02161_c0), EC 2.7.1.5
   L-Rhamnulose + ATP → L-Rhamnulose 1-phosphate + ADP + H+  (cytosol)
   Genes: MDA3823404.1

6. L-Rhamnose ketol-isomerase (rxn15337_c0), EC 5.3.1.14
   beta-L-Rhamnose ⇌ L-Rhamnulose  (cytosol)
   Genes: MDA3823335.1

7. L-Rhamnose ketol-isomerase (rxn15338_c0), EC 5.3.1.14
   alpha-L-Rhamnose ⇌ L-Rhamnulose  (cytosol)
   Genes: MDA3823335.1

8. D-Mannose 6-phosphate 1,6-phosphomutase (rxn01329_c0), EC 5.4.2.8
   D-mannose-6-phosphate ⇌ D-Mannose1-phosphate  (cytosol)
   Genes: MDA3823099.1 or MDA3822558.1 or MDA3822175.1